Bacterial invasion of epithelial cells - Staphylococcus aureus subsp. aureus 11819-97 (CA-MRSA)
KEGG pathway suz05100
Organism: Staphylococcus aureus subsp. aureus 11819-97 (CA-MRSA) (Prokaryotes > Bacteria > Bacilli > Staphylococcus)
The steps and any description are KEGG's general ones. This genome's genes are matched to them by orthology.
Class: Human Diseases > Infectious disease: bacterial

[Genes]
* MS7_2506: fibronectin-binding protein [K13732]
* MS7_2504: fibronectin-binding protein [K13733]
